Cardiolipin Biosynthesis CL(i-12:0/i-15:0/i-15:0/i-16:0) (SMP0052204, PW053112)

Organism: Homo sapiens
Category: Disease

Steps:
1. NADH + Dihydroxyacetone phosphate + Hydrogen Ion => NAD + Glycerol 3-phosphate; catalyst: Glycerol-3-phosphate dehydrogenase [NAD(+)], cytoplasmic (GPD1)
2. Isododecanoyl-CoA + Glycerol 3-phosphate => Coenzyme A + LPA(i-12:0/0:0); catalyst: Glycerol-3-phosphate acyltransferase 1, mitochondrial (GPAM)
3. LPA(i-12:0/0:0) + Isopentadecanoyl-CoA => Coenzyme A + PA(i-12:0/i-15:0); catalyst: 1-acyl-sn-glycerol-3-phosphate acyltransferase epsilon (AGPAT5)
4. Cytidine triphosphate + PA(i-12:0/i-15:0) => Pyrophosphate + CDP-DG(i-12:0/i-15:0); catalyst: Phosphatidate cytidylyltransferase 2 (CDS2); EC 2.7.7.41
5. Glycerol 3-phosphate + CDP-DG(i-12:0/i-15:0) => PGP(i-12:0/i-15:0) + Cytidine monophosphate; catalyst: CDP-diacylglycerol--glycerol-3-phosphate 3-phosphatidyltransferase, mitochondrial (PGS1); EC 2.7.8.5
6. PGP(i-12:0/i-15:0) + Water => PG(i-12:0/i-15:0) + Phosphate; catalyst: Phosphatidylglycerophosphatase and protein-tyrosine phosphatase 1 (PTPMT1)
7. PG(i-12:0/i-15:0) + CDP-DG(i-15:0/i-16:0) => Cytidine monophosphate + CL(i-12:0/i-15:0/i-15:0/i-16:0); catalyst: Cardiolipin synthase (CRLS1)

Linked pathways:
Glycolysis via Dihydroxyacetone phosphate

Proteins:
Phosphatidate cytidylyltransferase 2 (CDS2, O95674); Cardiolipin synthase (CRLS1, Q9UJA2); CDP-diacylglycerol--glycerol-3-phosphate 3-phosphatidyltransferase, mitochondrial (PGS1, Q32NB8); Glycerol-3-phosphate acyltransferase 1, mitochondrial (GPAM, Q9HCL2); Glycerol-3-phosphate dehydrogenase [NAD(+)], cytoplasmic (GPD1, P21695); Phosphatidylglycerophosphatase and protein-tyrosine phosphatase 1 (PTPMT1, Q8WUK0); 1-acyl-sn-glycerol-3-phosphate acyltransferase epsilon (AGPAT5, Q9NUQ2)

Metabolites:
CDP-DG(i-12:0/i-15:0); CDP-DG(i-15:0/i-16:0); CL(i-12:0/i-15:0/i-15:0/i-16:0); Coenzyme A; Cytidine monophosphate; Cytidine triphosphate; Dihydroxyacetone phosphate; Glycerol 3-phosphate; Hydrogen Ion; Isododecanoyl-CoA; Isopentadecanoyl-CoA; LPA(i-12:0/0:0); NAD; NADH; PA(i-12:0/i-15:0); PG(i-12:0/i-15:0); PGP(i-12:0/i-15:0); Phosphate; Pyrophosphate; Water

Description:
Cardiolipin (CL) is an important component of the inner mitochondrial membrane where it constitutes about 20% of the total lipid composition. It is essential for the optimal function of numerous enzymes that are involved in mitochondrial energy metabolism. (Wikipedia) Cardiolipin biosynthesis occurs mainly in the mitochondria, but there also exists an alternative synthesis route for CDP-diacylglycerol that takes place in the endoplasmic reticulum. This second route may supplement this pathway. All membrane-localized enzymes are coloured dark green in the image. First, dihydroxyacetone phosphate (or glycerone phosphate) from glycolysis is used by the cytosolic enzyme glycerol-3-phosphate dehydrogenase [NAD(+)] to synthesize sn-glycerol 3-phosphate. Second, the mitochondrial outer membrane enzyme glycerol-3-phosphate acyltransferase esterifies an acyl-group to the sn-1 position of sn-glycerol 3-phosphate to form 1-acyl-sn-glycerol 3-phosphate (lysophosphatidic acid or LPA). Third, the enzyme 1-acyl-sn-glycerol-3-phosphate acyltransferase converts LPA into phosphatidic acid (PA or 1,2-diacyl-sn-glycerol 3-phosphate) by esterifying an acyl-group to the sn-2 position of the glycerol backbone. PA is then transferred to the inner mitochondrial membrane to continue cardiolipin synthesis. Fourth, magnesium-dependent phosphatidate cytidylyltransferase catalyzes the conversion of PA into CDP-diacylglycerol. Fifth, CDP-diacylglycerol--glycerol-3-phosphate 3-phosphatidyltransferase synthesizes phosphatidylglycerophosphate (PGP). Sixth, phosphatidylglycerophosphatase and protein-tyrosine phosphatase dephosphorylates PGP to form phosphatidylglycerol (PG). Last, cardiolipin synthase catalyzes the synthesis of cardiolipin by transferring a phosphatidyl group from a second CDP-diacylglycerol to PG. It requires a divalent metal cation cofactor. Newly synthesized cardiolipins undergo remodeling, a process carried out by the enzyme tafazzin. A mutated tafazzin gene disrupts this post-synthetic remodeling and causes Barth syndrome (BTHS), an X-linked human disease (PMID: 16973164). BTHS patients seem to lack acyl specificity and consequently, many potential cardiolipin species can exist (PMID: 16226238).

References:
PMID 16678169, PMID 21173190, PMID 22409430, PMID 18238778, PMID 16460752, PMID 24549054, PMID 7772607, PMID 14702039, PMID 17974005